Citric Acid Cycle in Homo sapiens
Subsystem of testTissueModel (opencobra/cobratoolbox), a genome-scale metabolic model of Homo sapiens. It holds 17 reactions and 26 genes.

- ATP + Citrate + CoA => Acetyl-CoA + ADP + Oxaloacetate + Phosphate in the cytosol. ATP-Citrate lyase (EC 2.3.3.8, 4.1.3.6), encoded by (ACLY) or (ACLY). ATP dependent citrate lyase.  Reaction is reversible in KEGG (new EC 2.3.3.8)
NCD
- L-Malate + NAD+ <=> H+ + NADH + Oxaloacetate in the cytosol. malate dehydrogenase (EC 1.1.1.37), encoded by (MDH1B) or (MDH1).
- Citrate <=> Isocitrate in the cytosol. aconitase (EC 4.2.1.3), encoded by (IREB2) or (ACO1).
- Isocitrate + NADP+ => 2-Oxoglutarate + CO2 + NADPH in the cytosol. isocitrate dehydrogenase (NADP) (EC 1.1.1.42), encoded by IDH1. Two reactions (ICDH1 and ICDH2) for isocitrate dehydrogenase
- Citrate => Acetate + Oxaloacetate in the cytosol. Citrate lyase (EC 4.1.3.6), encoded by (CLYBL) or (CLYBL).
- Fumarate + H2O <=> L-Malate in the cytosol. fumarase (EC 4.2.1.2), encoded by FH.
- Isocitrate + NADP+ => 2-Oxoglutarate + CO2 + NADPH in the peroxisome. Isocitrate dehydrogenase (NADP+) (EC 1.1.1.42), encoded by IDH1. Strathern indicates this reaction as irreversible. It may be reversible.
Location is the peroxisomal matrix (MIPS).
IF
- FAD + Succinate <=> FADH2 + Fumarate in the mitochondrion. succinate dehydrogenase (EC 1.3.99.1), encoded by SDHA and SDHD and SDHC and SDHB.
- Fumarate + H2O <=> L-Malate in the mitochondrion. fumarase, mitochondrial (EC 4.2.1.2), encoded by FH.
- L-Malate + NAD+ <=> H+ + NADH + Oxaloacetate in the mitochondrion. malate dehydrogenase, mitochondrial (EC 1.1.1.37), encoded by MDH2.
- Acetyl-CoA + H2O + Oxaloacetate => Citrate + CoA + H+ in the mitochondrion. citrate synthase (EC 2.3.3.1, 2.3.3.16, 2.3.3.3), encoded by (CS) or (CS). IF
old EC number (4.1.3.7) is obsolete -- transferred to 2.3.3.1
NCD
- Citrate <=> Isocitrate in the mitochondrion. Aconitate hydratase (EC 4.2.1.3), encoded by ACO2.
- Isocitrate + NAD+ => 2-Oxoglutarate + CO2 + NADH in the mitochondrion. Isocitrate dehydrogenase (NAD+) (EC 1.1.1.41), encoded by (IDH3G and IDH3B and IDH3A) or (IDH3B and IDH3G and IDH3A) or (IDH3B and IDH3G and IDH3A) or (IDH3B and IDH3G and IDH3A) or (IDH3G and IDH3A and IDH3B) or (IDH3G and IDH3A and IDH3B). The reaction may be reversible. Strathern shows the reactions as irreversible.
IF
- 2-Oxoglutarate + CoA + NAD+ => CO2 + NADH + Succinyl-CoA in the mitochondrion. 2-oxoglutarate dehydrogenase (EC 1.2.4.2), encoded by (OGDH) and (DLD and PDHX) and (DLST) or (OGDH) and (DLD and PDHX) and (DLST). EC taken from Ligand
TV
- CoA + GTP + Succinate <=> GDP + Phosphate + Succinyl-CoA in the mitochondrion. Succinate--CoA ligase (GDP-forming) (EC 6.2.1.4), encoded by SUCLG1 and SUCLG2.
- ATP + CoA + Succinate <=> ADP + Phosphate + Succinyl-CoA in the mitochondrion. Succinate--CoA ligase (ADP-forming) (EC 6.2.1.5), encoded by SUCLG1 and SUCLA2. MIPS: cofactor ATP
IF
changed EC from 6.2.1.4 to 6.2.1.5 - NCD
- Isocitrate + NADP+ <=> 2-Oxoglutarate + CO2 + NADPH in the mitochondrion. Isocitrate dehydrogenase (NADP+) (EC 1.1.1.42), encoded by IDH2. The reaction may be reversible. Strathern shows the reaction as irreversible.
IF